Nucleotides and nucleic acids in Pantoea dispersa
Subsystem of Pantoea.dispersa_15_model (LanCong07/maize), a genome-scale metabolic model of Pantoea dispersa. It holds 3 reactions.
The model file names no subsystems; reactions are grouped by the subsystem or pathway that their identifiers have in BiGG, VMH, KEGG or MetaCyc, so a group may be only a fragment of its pathway.

1. 3  nucleotidase  guanosine 3  phosphate, EC 3.1.3.6
   Guanosine 3 phosphate + H2O <=> Guanosine + Phosphate  (cytosol)

2. NAD kinase  GTP, EC 2.7.1.23
   GTP + Nicotinamide adenine dinucleotide => GDP + H+ + Nicotinamide adenine dinucleotide phosphate  (cytosol)

3. Uricase, EC 1.7.3.3
   2 H2O + O2 + Urate => Allantoin + CO2 + Hydrogen peroxide  (cytosol)